One subsystem of iTgo2020_krishnan (maureencarey/paradigm), a genome-scale metabolic model of Toxoplasma gondii ME49: 24 reactions and 21 genes.

- 2 O2.- -> Oxygen + Hydrogen peroxide in the cytosol. superoxide:superoxide oxidoreductase (EC 1.15.1.1), encoded by SOD [TGME49_316310].
- H2O + Cys-Gly <-> Glycine + L-Cysteine in the cytosol. L-cysteinylglycine dipeptidase (EC 3.4.11.1, 3.4.11.2, 3.4.11.23, 3.4.13.-), encoded by TGME49_221310 or TGME49_224350 or TGME49_224460 or LAP [TGME49_290670].
- ATP + Glycine + gamma-L-Glutamyl-L-cysteine -> ADP + Orthophosphate + Glutathione + H+ in the cytosol. gamma-L-glutamyl-L-cysteine:glycine ligase (ADP-forming) (EC 6.3.2.3), encoded by TGME49_226800.
- NAD+ + 2 Glutathione <-> NADH + H+ + Glutathione disulfide in the cytosol. glutathione:NAD+ oxidoreductase (EC 1.8.1.7), encoded by TGME49_219130 or TGME49_309730.
- NADPH + H+ + Glutathione disulfide <-> NADP+ + 2 Glutathione in the cytosol. glutathione:NADP+ oxidoreductase (EC 1.8.1.7), encoded by TGME49_219130 or TGME49_309730.
- Hydrogen peroxide + 2 Glutathione -> 2 H2O + Glutathione disulfide in the cytosol. glutathione:hydrogen-peroxide oxidoreductase (EC 1.11.1.9), encoded by TPX1 [TGME49_266120] or PRX2 [TGME49_266130].
- ATP + L-Glutamate + L-Cysteine -> ADP + Orthophosphate + H+ + gamma-L-Glutamyl-L-cysteine in the cytosol. L-glutamate:L-cysteine gamma-ligase (ADP-forming) (EC 6.3.2.2), encoded by TGME49_232590.
- H2O + R-S-Cysteinylglycine -> Glycine + S-Substituted L-cysteine in the cytosol. rxn12003 (EC 3.4.11.1, 3.4.11.2, 3.4.11.23, 3.4.13.-), encoded by TGME49_221310 or TGME49_224350 or TGME49_224460 or LAP [TGME49_290670].
- ROOH + Tryparedoxin -> H2O + ROH + Tryparedoxin disulfide in the cytosol. tryparedoxin:hydroperoxide oxidoreductase (EC 1.11.1.15, 1.11.1.-), encoded by TGME49_217890.
- NAD+ + Isocitrate -> NADH + CO2 + 2-Oxoglutarate in the mitochondria. isocitrate:NAD+ oxidoreductase (decarboxylating) (EC 1.1.1.42), encoded by TGME49_313140.
- 2 O2.- -> Oxygen + Hydrogen peroxide in the mitochondria. superoxide:superoxide oxidoreductase (EC 1.15.1.1), encoded by SOD3 [TGME49_316190] or SOD2 [TGME49_316330].
- ROOH + Tryparedoxin -> H2O + ROH + Tryparedoxin disulfide in the mitochondria. tryparedoxin:hydroperoxide oxidoreductase (EC 1.11.1.15, 1.11.1.-), encoded by PRX3 [TGME49_230410].
- Trypanothione + ROOH -> H2O + ROH + Trypanothione disulfide in the mitochondria. trypanothione:hydroperoxide oxidoreductase (EC 1.11.1.15), encoded by PRX3 [TGME49_230410].
- NADPH + 2 Ferricytochrome b5 -> NADP+ + H+ + 2 Ferrocytochrome b5 in the mitochondria. NADPH:ferricytochrome-b5 oxidoreductase (EC 1.6.2.4), encoded by TGME49_219630.
- NADP+ + Isocitrate -> NADPH + CO2 + 2-Oxoglutarate in the apicoplast. Isocitrate:NADP+ oxidoreductase (decarboxylating) (EC 1.1.1.42), encoded by TGME49_266760.
- Hydrogen peroxide + 2 Glutathione -> 2 H2O + Glutathione disulfide in the apicoplast. glutathione:hydrogen-peroxide oxidoreductase (EC 1.11.1.9), encoded by TPX1 [TGME49_266120].
- 2 O2.- -> Oxygen + Hydrogen peroxide in the apicoplast. superoxide:superoxide oxidoreductase (EC 1.15.1.1), encoded by SOD2 [TGME49_316330].
- Trypanothione + ROOH -> H2O + ROH + Trypanothione disulfide in the cytosol. trypanothione:hydroperoxide oxidoreductase (EC 1.11.1.15), encoded by TGME49_217890.
- H2O + Trypanothione disulfide + 2-Deoxyribonucleoside diphosphate <-> Trypanothione + Ribonucleoside diphosphate in the cytosol. 2'-deoxyribonucleoside-diphosphate:trypanothione-disulfide 2'-oxidoreductase (EC 1.17.4.1), encoded by TGME49_207060 and TGME49_294640.
- Ribonucleoside diphosphate + Tryparedoxin -> H2O + 2-Deoxyribonucleoside diphosphate + Tryparedoxin disulfide in the cytosol. 2'-deoxyribonucleoside-diphosphate:tryparedoxin-disulfide 2'-oxidoreductase (EC 1.17.4.1), encoded by TGME49_207060 and TGME49_294640.
- NAD+ + 2 Glutathione <-> NADH + H+ + Glutathione disulfide in the mitochondria. glutathione:NAD+ oxidoreductase (EC 1.8.1.7), encoded by TGME49_246920.
- NADPH + H+ + Glutathione disulfide <-> NADP+ + 2 Glutathione in the mitochondria. glutathione:NADP+ oxidoreductase (EC 1.8.1.7), encoded by TGME49_246920.
- NAD+ + 2 Glutathione <-> H+ + NADH + Glutathione disulfide in the endoplasmic reticulum. glutathione:NAD+ oxidoreductase, encoded by TGME49_219130 or TGME49_309730.
- H+ + NADPH + Glutathione disulfide <-> NADP+ + 2 Glutathione in the endoplasmic reticulum. glutathione:NADP+ oxidoreductase, encoded by TGME49_219130 or TGME49_309730.

Genes: TGME49_219130, TGME49_309730, TPX1, PRX2, SOD, TGME49_226800, TGME49_232590, TGME49_221310, TGME49_224350, TGME49_224460, LAP, TGME49_217890, TGME49_207060, TGME49_294640, TGME49_246920, TGME49_313140, SOD3, SOD2, PRX3, TGME49_219630, TGME49_266760

Subsystem: Glutathione/ Redox metabolism